One subsystem of AGORA2 Escherichia coli MS 45 1, a genome-scale metabolic model of Escherichia coli MS 45 1, version 2.01: 20 reactions and 13 genes.

reaction | equation | compartment | EC | gene rule | PMID
adenosylcobinamide-phosphate synthase | adenosyl-cobyric acid + 1-Aminopropan-2-ol + ATP => Adenosyl cobinamide + ADP + H+ + phosphate | cytosol | 6.3.1.10 | 749528.3.750.peg | -
Adenosyl cobinamide kinase | Adenosyl cobinamide + ATP => Adenosyl cobinamide phosphate + ADP + H+ | cytosol | 2.7.1.156 | HMPREF9531_RS03340 or (WP_000951859.1 or HMPREF9531_RS12955) | -
Adenosyl cobinamide phosphate guanyltransferase | Adenosyl cobinamide phosphate + GTP + H+ => Adenosine-GDP-cobinamide + Diphosphate | cytosol | 2.7.1.156 | 749528.3.4338_35.peg | -
Adenosylcobalamin 5-phosphate synthase | Adenosine-GDP-cobinamide + N1-(alpha-D-ribosyl)-5,6-dimethylbenzimidazole => Adenosylcobalamin + GMP + H+ | cytosol | 3.1.3.73 | 749528.3.4337_37.peg | -
cob(I)alamin adenosyltransferase | ATP + Cob(I)alamin + H+ <=> Adenosylcobalamin + triphosphate(5-) | cytosol | 2.5.1.17 | - | -
Cobinamide adenyltransferase | ATP + Cobinamide + H+ <=> Adenosyl cobinamide + triphosphate(5-) | cytosol | 2.5.1.17 | HMPREF9531_RS11795 | -
Adenosyl cobinamide kinase (GTP) | Adenosyl cobinamide + GTP => Adenosyl cobinamide phosphate + GDP + H+ | cytosol | 2.7.1.156 | HMPREF9531_RS03340 or (HMPREF9531_RS12955 or WP_000951859.1) | -
adenosylcobinamide-phosphate synthase | adenosyl-cobyric acid + D-1-Aminopropan-2-ol O-phosphate + ATP => Adenosyl cobinamide phosphate + ADP + H+ + phosphate | cytosol | 6.3.1.10 | 749528.3.750.peg | -
precorrin-4 C11-methyltransferase | S-Adenosyl-L-methionine + cobalt-precorrin 4 => S-Adenosyl-L-homocysteine + cobalt-precorrin 5 + H+ | cytosol | 2.1.1.133 | - | -
S adenosyl L methionine precorrin 1 C methyltransferase | S-Adenosyl-L-methionine + Precorrin 1 <=> S-Adenosyl-L-homocysteine + dihydrosirohydrochlorin | cytosol | - | HMPREF9531_RS19200 | -
S adenosyl L methionine uroporphyrinogen III C methyltransferase | S-Adenosyl-L-methionine + Uroporphyrinogen III <=> S-Adenosyl-L-homocysteine + H+ + Precorrin 1 | cytosol | - | HMPREF9531_RS19200 | -
sirohydrochlorin dehydrogenase (NAD) | dihydrosirohydrochlorin + NAD+ => H+ + NADH + sirohydrochlorin | cytosol | 1.3.1.76, 2.1.1.107 | 749528.3.835_1_2.peg or 749528.3.835_1_2.peg | -
sirohydrochlorin ferrochelatase | Fe2+ + sirohydrochlorin => 3 H+ + Siroheme | cytosol | 2.1.1.107, 1.3.1.76, 4.99.1.4 | HMPREF9531_RS19200 | -
precorrin-5 C1-methyltransferase | S-Adenosyl-L-methionine + cobalt-precorrin 5 + H2O => Acetaldehyde + S-Adenosyl-L-homocysteine + cobalt-precorrin 6 + H+ | cytosol | 2.1.1.- | - | -
Oxygen Independent coproporphyrinogen-III oxidase | 2 S-Adenosyl-L-methionine + Coproporphyrinogen III => 2 CO2 + 2 5-Deoxyadenosine + 2 L-methionine + Protoporphyrinogen IX | cytosol | 1.3.99.22 | HMPREF9531_RS17265 | -
protoporphyrinogen oxidase (anaerobic) | 3 Fumarate + Protoporphyrinogen IX => Protoporphyrin + 3 Succinate | cytosol | 1.3.3.4 | HMPREF9531_RS08650 | -
cob(II)yrinic acid a,c-diamide reductase | 2 Cob(II)yrinate a,c diamide + NADH => 2 Cob(I)yrinate a,c diamide + H+ + NAD+ | cytosol | 1.16.8.1 | - | -
cob(I)yrinic acid a,c-diamide adenosyltransferase | ATP + Cob(I)yrinate a,c diamide + H+ => Adenosyl cobyrinate diamide + triphosphate(5-) | cytosol | 2.5.1.17 | 749528.3.2477_31.peg | -
L threonine kinase | ATP + L-threonine => ADP + H+ + L-Threonine O-3-phosphate | cytosol | 2.7.1.177 | - | -
alpha-ribazole 5-phosphate phosphatase | N1-(5-Phospho-alpha-D-ribosyl)-5,6-dimethylbenzimidazole + H2O => phosphate + N1-(alpha-D-ribosyl)-5,6-dimethylbenzimidazole | cytosol | 3.1.3.- | HMPREF9531_RS04935 | -

Subsystem: Vitamin B12 metabolism